One subsystem of Model Exported from COBRA Toolbox (emilpaulitz/PCM), a genome-scale metabolic model of an organism or community that the file does not name: 3 reactions and 3 genes.

1. L-arginine carboxy-lyase (agmatine-forming), EC 4.1.1.19
   L-Arginine + 1.92361 prot_Q9SI64 -> Agmatine + CO2, carbon dioxide  (chloroplast)
   Genes: At2g16500
   Note: Imported from aragem model, gpr from Uniprot

2. agmatine amidinohydrolase, EC 3.5.3.11
   H2O, water + Agmatine + 3.51667 prot_Q9ZPF5 -> Urea + Putrescine  (chloroplast)
   Genes: At4g08870
   Note: Imported from aragem model, gpr from Uniprot

3. L-arginine carboxy-lyase (agmatine-forming), EC 4.1.1.19
   L-Arginine + 1.94997 prot_O23141 -> Agmatine + CO2, carbon dioxide  (chloroplast)
   Genes: At4g34710
   Note: Imported from aragem model, gpr from Uniprot

Subsystem: MetaCyc:putrescine biosynthesis I